Cardiolipin Biosynthesis CL(11:0/18:2(9Z,11Z)/21:0/i-24:0) (SMP0259699)

Organism: Mus musculus
Category: Metabolite Pathway / Metabolic

Summary
Cardiolipin (CL) is an important component of the inner mitochondrial membrane where it constitutes about 20% of the total lipid composition. It is essential for the optimal function of numerous enzymes that are involved in mitochondrial energy metabolism (Wikipedia). Cardiolipin biosynthesis occurs mainly in the mitochondria, but there also exists an alternative synthesis route for CDP-diacylglycerol that takes place in the endoplasmic reticulum. This second route may supplement this pathway. All membrane-localized enzymes are coloured dark green in the image. First, dihydroxyacetone phosphate (or glycerone phosphate) from glycolysis is used by the cytosolic enzyme glycerol-3-phosphate dehydrogenase [NAD(+)] to synthesize sn-glycerol 3-phosphate. Second, the mitochondrial outer membrane enzyme glycerol-3-phosphate acyltransferase esterifies an acyl-group to the sn-1 position of sn-glycerol 3-phosphate to form 1-acyl-sn-glycerol 3-phosphate (lysophosphatidic acid or LPA). Third, the enzyme 1-acyl-sn-glycerol-3-phosphate acyltransferase converts LPA into phosphatidic acid (PA or 1,2-diacyl-sn-glycerol 3-phosphate) by esterifying an acyl-group to the sn-2 position of the glycerol backbone. PA is then transferred to the inner mitochondrial membrane to continue cardiolipin synthesis. Fourth, magnesium-dependent phosphatidate cytidylyltransferase catalyzes the conversion of PA into CDP-diacylglycerol. Fifth, CDP-diacylglycerol--glycerol-3-phosphate 3-phosphatidyltransferase synthesizes phosphatidylglycerophosphate (PGP). Sixth, phosphatidylglycerophosphatase and protein-tyrosine phosphatase dephosphorylates PGP to form phosphatidylglycerol (PG). Last, cardiolipin synthase catalyzes the synthesis of cardiolipin by transferring a phosphatidyl group from a second CDP-diacylglycerol to PG. It requires a divalent metal cation cofactor.

Reactions among these elements
1. Dihydroxyacetone phosphate + NADH => Glycerol 3-phosphate + NAD; enzyme: Glycerol-3-phosphate dehydrogenase [NAD(+)], cytoplasmic (Gpd1)

Proteins
Glycerol-3-phosphate dehydrogenase [NAD(+)], cytoplasmic (Gpd1, P13707); Glycerol-3-phosphate dehydrogenase [NAD(+)], cytoplasmic (Gpd1, Q5DTS5); 1-Acyl-sn-glycerol-3-phosphate acyltransferase epsilon (Agpat5, Q9D1E8); 1-acyl-sn-glycerol-3-phosphate acyltransferase epsilon (Agpat5, Q8CGN6); Phosphatidate cytidylyltransferase 2 (Cds2, Q99L43); Phosphatidate cytidylyltransferase 2 (Cds2, Q6NSU1); CDP-diacylglycerol--glycerol-3-phosphate 3-phosphatidyltransferase, mitochondrial (Pgs1, Q8BHF7); CDP-diacylglycerol--glycerol-3-phosphate 3-phosphatidyltransferase, mitochondrial (Pgs1, Q8R4R7); Phosphatidylglycerophosphatase and protein-tyrosine phosphatase 1 (Ptpmt1, Q66GT5); Phosphatidylglycerophosphatase and protein-tyrosine phosphatase 1 (Ptpmt1, Q9D622); Glycerol-3-phosphate acyltransferase

Genes in the diagram
Gpam

Metabolites
(9Z,11Z)-Octadecadienoyl-CoA; Coenzyme A; Cytidine monophosphate; Cytidine triphosphate; Dihydroxyacetone phosphate; Glycerol 3-phosphate; Hydrogen Ion; NAD; NADH; PG(16:0/16:0); Phosphate; Pyrophosphate; Undecanoyl-CoA; Water

References
PMID 3027100, PMID 3755721, PMID 3015943, PMID 1721057, PMID 16682971, PMID 16141072